One subsystem of mutant_rpe (IdunBurgos/SteadierCom-Case-Studies), a genome-scale metabolic model of an organism or community that the file does not name: 8 reactions and 10 genes.
The model file names no subsystems; reactions are grouped by the subsystem or pathway that their identifiers have in BiGG, VMH, KEGG or MetaCyc, so a group may be only a fragment of its pathway.

reaction | equation | compartment | EC | gene rule | PMID
Inorganic diphosphatase | H2O + Diphosphate → H+ + 2 Phosphate | cytosol | 3.6.1.1 | umpG or ppx or ppa | -
Isocitrate lyase | Isocitrate → Glyoxylate + Succinate | cytosol | 4.1.3.1 | aceA | -
Malate synthase | Acetyl-CoA + Glyoxylate + H2O → CoA + H+ + L-Malate | cytosol | 2.3.3.9 | aceB or glcB | -
Malic enzyme (NAD) | L-Malate + NAD+ → CO2 + NADH + Pyruvate | cytosol | 1.1.1.38, 1.1.1.39 | maeA | -
Malic enzyme (NADP) | L-Malate + NADP+ → CO2 + NADPH + Pyruvate | cytosol | 1.1.1.40 | maeB | -
Inorganic triphosphatase | H2O + Inorganic triphosphate → H+ + Phosphate + Diphosphate | cytosol | 3.6.1.25 | ppx or umpG | -
Phosphoenolpyruvate carboxykinase | ATP + Oxaloacetate → ADP + CO2 + Phosphoenolpyruvate | cytosol | 4.1.1.49 | pck | -
Phosphoenolpyruvate carboxylase | CO2 + H2O + Phosphoenolpyruvate → H+ + Oxaloacetate + Phosphate | cytosol | 4.1.1.31 | ppc | -

Subsystem: Anaplerotic Reactions